phosphopantothenate biosynthesis I in an organism or community that the file does not name
Subsystem of GCA_009680455.1 (dienerlab/2026_strain_course), a genome-scale metabolic model of an organism or community that the file does not name. It holds 3 reactions and 1 gene.

reaction | equation | compartment | EC | gene rule | PMID
ATP:pantothenate 4'-phosphotransferase | ATP + Pantetheine → H+ + ADP + Phosphopantetheine | cytosol | 2.7.1.33 | WKRD01000007_1_176 | -
ATP:pantothenate 4'-phosphotransferase | ATP + N-Pantothenoylcysteine → H+ + ADP + (R)-4'-Phosphopantothenoyl-L-cysteine | cytosol | 2.7.1.33 | WKRD01000007_1_176 | -
ATP:pantothenate 4'-phosphotransferase | ATP + PAN → H+ + ADP + 4-phosphopantothenate | cytosol | 2.7.1.33 | WKRD01000007_1_176 | -